AGORA2 Mycobacterium abscessus 3A 0122 R, a genome-scale metabolic model of Mycobacterium abscessus 3A 0122 R: subsystems with one or two reactions
Reactions are grouped by the subsystem they have in other AGORA2 strains.

Polycyclic aromatic hydrocarbon degradation
1. Salicylate hydroxylase (EC 1.14.13.1) (1H2NPTH)
   1-Hydroxy-2-naphthoate + 2 H+ + NADH + O2 => 1,2-Naphthalenediol + CO2 + H2O + NAD+  (cytoplasm)
   Genes: HJ87_RS14265 or HJ87_RS08710 or HJ87_RS23630
2. salicylate,NADH:oxygen oxidoreductase (1-hydroxylating, decarboxylating) (SALCACD), EC 1.14.13.1
   H+ + NADH + O2 + Salicylic acid, o-Hydroxybenzoic acid => Catechol + CO2 + H2O + NAD+  (cytoplasm)
   Genes: HJ87_RS23630 or HJ87_RS08710 or HJ87_RS14265

Carbon fixation pathways in prokaryotes
1. 3-Hydroxypropionyl-CoA hydro-lyase (3HPCOAHL)
   3-hydroxypropanoyl-CoA(4-) <=> H2O + acryloyl-CoA(4-)  (cytoplasm)
   Genes: HJ87_RS01720 or HJ87_RS08965 or HJ87_RS15095 or HJ87_RS13130 or HJ87_RS20015 or HJ87_RS17975 or HJ87_RS23570 or HJ87_RS02395 or HJ87_RS20715 or HJ87_RS20725 or HJ87_RS20395 or HJ87_RS03700 or HJ87_RS11650 or HJ87_RS08605 or HJ87_RS08445 or HJ87_RS09725 or HJ87_RS05230 or HJ87_RS05240 or HJ87_RS01630 or HJ87_RS20385 or HJ87_RS20120

Aminobenzoate degradation
1. 4-Nitrophenyl phosphate phosphohydrolase (4NTPPH2), EC 3.1.3.1, 3.1.3.2, 3.1.3.41
   4-nitrophenyl phosphate(2-) + H2O => H+ + phosphate + 4-Hydroxynitrobenzene, p-Nitrophenol  (cytoplasm)
   Genes: HJ87_RS24505
2. Acylamide aminohydrolase (BZAMAH), EC 3.5.1.4
   Benzamide + H2O => benzoate + Ammonium  (cytoplasm)
   Genes: HJ87_RS12760 or HJ87_RS11250

Pentose and glucuronate interconversions
1. L-arabinitol:NADP oxidoreductase (ABTOXy), EC 1.1.1.21
   L-arabinitol + NADP+ <=> L-arabinose + H+ + NADPH  (cytoplasm)
   Genes: HJ87_RS17795 or HJ87_RS10620
2. L-ribulose-5-phosphate 3-epimerase (RB5PE)
   L-Ribulose 5-phosphate <=> L-Xylulose 5-phosphate  (cytoplasm)
   Genes: 1001715.3.2886_38.peg

Oxidative phosphorylation
1. Cytochrome Cbb3 oxidase (Ubiquinol) (CCOuq), EC 1.10.3.10
   4 H+ [cytoplasm] + 0.5 O2 [cytoplasm] + Ubiquinol-8 [cytoplasm] => H2O [cytoplasm] + 4 H+ [extracellular] + Ubiquinone-8 [cytoplasm]
   Genes: 1001715.3.17_6.peg or 1001715.3.1995_5.peg or 1001715.3.1996_8.peg or 1001715.3.2002_7.peg or 1001715.3.2659_6.peg or 1001715.3.2846_7.peg or 1001715.3.3480_6.peg
2. Inorganic Diphosphatase (PPA), EC 3.6.1.1
   H2O + Diphosphate => H+ + 2 phosphate  (cytoplasm)
   Genes: HJ87_RS22275

Others
1. NG,NG-Dimethyl-L-arginine dimethylamidohydrolase (DMLARGAH), EC 3.5.3.18
   NG,NG-Dimethyl-L-arginine + H2O <=> L-citrulline + Dimethylamine  (cytoplasm)
   Genes: HJ87_RS05325
2. Peptide-methionine thioredoxin-disulfide S-oxidoreductase (TRDOXOX)
   H2O + Peptide-L-methionine + Oxidized thioredoxin <=> Peptide-L-methionine (R)-S-oxide + Reduced thioredoxin  (cytoplasm)
   Genes: HJ87_RS10435 or HJ87_RS0125835

Nucleotide sugar metabolism
1. Glucose-1-Phosphate Thymidylyltransferase (G1PTT), EC 2.7.7.24
   dTTP + D-Glucose 1-phosphate + H+ => dTDP-glucose(2-) + Diphosphate  (cytoplasm)
   Genes: HJ87_RS03955
2. DTDPglucose 4, 6-Dehydratase (TDPGDH), EC 4.2.1.46
   dTDP-glucose(2-) => dTDP-4-dehydro-6-deoxy-alpha-D-glucose(2-) + H2O  (cytoplasm)
   Genes: HJ87_RS06150

tRNA Charging
1. glutamyl-tRNA reductase (GLUTRR), EC 1.2.1.70
   L-Glutamyl-tRNA(Glu) + H+ + NADPH => L-Glutamate 1-semialdehyde + NADP+ + tRNA (Glu)  (cytoplasm)
   Genes: HJ87_RS04535
2. Glutamyl-tRNA synthetase (GLUTRS), EC 6.1.1.17
   ATP + L-glutamate + tRNA (Glu) => AMP + L-Glutamyl-tRNA(Glu) + Diphosphate  (cytoplasm)
   Genes: HJ87_RS08870

Ascorbate and aldarate metabolism
1. L-gulono-1,4-lactone oxidase (EC 1.1.3.8) (GULLACO)
   L-ascorbate + H+ <=> L-xylo-Hexulonolactone  (cytoplasm)
   Genes: HJ87_RS24410
2. L-gulono-1,4-lactone oxidase (EC 1.1.3.8) (GULLACOX)
   L-gulono-1,4-lactone + O2 => Hydrogen peroxide + L-xylo-Hexulonolactone  (cytoplasm)
   Genes: HJ87_RS24410

Miscellaneous
1. Carboxylic Acid Dissociation (H2CO3D), EC 4.2.1.1
   CO2 + H2O <=> H+ + Bicarbonate  (cytoplasm)
   Genes: HJ87_RS09860 or HJ87_RS12055 or HJ87_RS09295 or HJ87_RS22805 or HJ87_RS03890 or HJ87_RS12670 or HJ87_RS22070

Selenoamino acid metabolism
1. Cystathionine Gamma-Lyase (HMR_7137), EC 4.4.1.1
   H2O + selenomethionine <=> 2-Oxobutanoate + Methaneselenol + Ammonium  (cytoplasm)
   Genes: 1001715.3.1186.peg or 1001715.3.3373.peg

Biosynthesis of siderophore group nonribosomal peptides
1. isochorismatase (ICHORT), EC 3.3.2.1
   H2O + Isochorismate => 2,3-Dihydro-2,3-dihydroxybenzoate + Pyruvate  (cytoplasm)
   Genes: HJ87_RS07865

Squalene and cholesterol synthesis
1. Isopentenyl-Diphosphate D-Isomerase (IPDDI), EC 5.3.3.2
   Isopentenyl diphosphate <=> Dimethylallyl diphosphate  (cytoplasm)
   Genes: HJ87_RS09155

Benzoate degradation
1. 3-oxoadipate enol-lactone hydrolase (OXOAEL), EC 3.1.1.24
   5-Oxo-4,5-dihydrofuran-2-acetate + H2O => 3-Oxoadipate + H+  (cytoplasm)
   Genes: HJ87_RS05125 or HJ87_RS23410
2. 2-Carboxy-2,5-dihydro-5-oxofuran-2-acetate lyase (decyclizing) (PCAB), EC 5.5.1.2
   2-Carboxy-2,5-dihydro-5-oxofuran-2-acetate <=> 3-Carboxy-cis,cis-muconate + H+  (cytoplasm)
   Genes: HJ87_RS23680

Lipopolysaccharide biosynthesis
1. dTDP-4-dehydrorhamnose reductase, reversible (TDPDRRr), EC 1.1.1.133
   dTDP-4-dehydro-6-deoxy-L-mannose(2-) + H+ + NADPH <=> dTDP-L-rhamnose + NADP+  (cytoplasm)
   Genes: HJ87_RS06960